Purine catabolism in Escherichia coli KTE222
Subsystem of AGORA2 Escherichia coli KTE222, a genome-scale metabolic model of Escherichia coli KTE222, version 2.01. It holds 17 reactions and 22 genes.

1. 5aizc decarboxylase (5AIZCDC), EC 4.1.1.21
   5-amino-1-(5-phospho-D-ribosyl)imidazole-4-carboxylate + H+ -> 5-amino-1-(5-phospho-D-ribosyl)imidazole + CO2  (cytosol)
   Genes: (A17I_RS10875 and A17I_RS10880) or A17I_RS10880 or A17I_RS10875
   MetaNetX MNXR81638

2. 5-Hydroxyisourate amidohydrolase (5HISAH)
   5-Hydroxyisourate + H2O <-> 5-Hydroxy-2-oxo-4-ureido-2,5-dihydro-1H-imidazole-5-carboxylate + H+  (cytosol)
   Genes: A17I_RS08120 or WP_000126556.1

3. Adenosine Deaminase (ADA), EC 3.5.4.4
   Adenosine + H2O + H+ -> Inosine + Ammonium  (cytosol)
   Genes: A17I_RS05175 or WP_000567478.1
   Rhea 24411; KEGG R01560; MetaNetX MNXR95432

4. Purine-Nucleoside Phosphorylase (Inosine) (PUNP5), EC 2.4.2.1, 2.4.2.15
   Inosine + phosphate <-> Hypoxanthine + alpha-D-Ribose 1-phosphate  (cytosol)
   Genes: A17I_RS13295 or WP_000224877.1
   Rhea 27649; KEGG R01863; MetaNetX MNXR103347

5. Purine-Nucleoside Phosphorylase (Deoxyinosine) (PUNP6), EC 2.4.2.1, 2.4.2.4
   Deoxyinosine + phosphate <-> 2-Deoxy-D-ribose 1-phosphate + Hypoxanthine  (cytosol)
   Genes: A17I_RS13295 or WP_000224877.1
   Rhea 27753; KEGG R02748; MetaNetX MNXR103348

6. Purine-Nucleoside Phosphorylase (Deoxyadenosine) (PUNP2), EC 2.4.2.1
   2-deoxyadenosine + phosphate <-> 2-Deoxy-D-ribose 1-phosphate + Adenine  (cytosol)
   Genes: A17I_RS13295 or WP_000224877.1
   Rhea 27745; KEGG R02557; MetaNetX MNXR103344

7. Purine-Nucleoside Phosphorylase (Deoxyguanosine) (PUNP4), EC 2.4.2.1, 2.4.2.4
   Deoxyguanosine + phosphate <-> 2-Deoxy-D-ribose 1-phosphate + Guanine  (cytosol)
   Genes: A17I_RS13295 or WP_000224877.1
   Rhea 27741; KEGG R01969; MetaNetX MNXR103346

8. Guanine Deaminase (GUAD), EC 3.5.4.3
   Guanine + H2O + H+ -> Ammonium + Xanthine  (cytosol)
   Genes: (WP_001299798.1 or A17I_RS21035) or (WP_000567478.1 or A17I_RS05175)
   Rhea 14668; KEGG R01676; MetaNetX MNXR100464

9. Xanthine phosphoribosyltransferase, reversible (XPPTr), EC 2.4.2.22, 2.4.2.8
   Diphosphate + Xanthosine 5-phosphate <-> 5-Phospho-alpha-D-ribose 1-diphosphate + Xanthine  (cytosol)
   Genes: A17I_RS12630 or A17I_RS11985 or WP_001291992.1
   MetaNetX MNXR70076

10. Xanthine:NAD+ Oxidoreductase (r0502), EC 1.17.1.4
   H2O + NAD+ + Xanthine -> H+ + NADH + Urate  (cytosol)
   Genes: A17I_RS11935 or (A17I_RS21120 and A17I_RS21110 and A17I_RS21115)
   MetaNetX MNXR5348

11. Purine-Nucleoside Phosphorylase (Guanosine) (PUNP3), EC 2.4.2.1, 2.4.2.15
   Guanosine + phosphate <-> Guanine + alpha-D-Ribose 1-phosphate  (cytosol)
   Genes: A17I_RS13295 or WP_000224877.1
   Rhea 13236; KEGG R02147; MetaNetX MNXR103345

12. Purine nucleoside:orthophosphate ribosyltransferase (PNSDOPRT)
   Nebularine + phosphate <-> Purine + alpha-D-Ribose 1-phosphate  (cytosol)
   Genes: WP_000224877.1

13. adenosine hydrolase (ADNUC), EC 3.2.2.8
   Adenosine + H2O -> Adenine + D-ribose  (cytosol)
   Genes: A17I_RS13085 or A17I_RS02405
   MetaNetX MNXR68287

14. allantoinase (ALLTN), EC 3.5.2.5
   Allantoin + H2O -> allantoate + H+  (cytosol)
   Genes: A17I_RS10930
   MetaNetX MNXR81659

15. 5-Nucleotidase (IMP) (NTD11), EC 3.1.3.5, 3.1.3.99
   H2O + IMP -> Inosine + phosphate  (cytosol)
   Genes: A17I_RS11055
   Rhea 27721; KEGG R01126; MetaNetX MNXR102030

16. ureidoglycolate dehydrogenase (URDGLYCD), EC 1.1.1.154
   NAD+ + (-)-Ureidoglycolate -> H+ + NADH + Oxalureate  (cytosol)
   Genes: A17I_RS10905 or A17I_RS10905
   MetaNetX MNXR5296

17. (S)-urdglyc[c]:nad[c]P+ oxidoreductase (URDGLYCR), EC 1.1.1.154
   NADP+ + (-)-Ureidoglycolate <-> H+ + NADPH + Oxalureate  (cytosol)
   Genes: A17I_RS10905 or A17I_RS10905
   MetaNetX MNXR6856

Genes: A17I_RS10875, A17I_RS10880, A17I_RS08120, WP_000126556.1, A17I_RS05175, WP_000567478.1, A17I_RS13085, A17I_RS02405, A17I_RS10930, WP_001299798.1, A17I_RS21035, A17I_RS11055, WP_000224877.1, A17I_RS13295, A17I_RS10905, A17I_RS12630, A17I_RS11985, WP_001291992.1, A17I_RS11935, A17I_RS21120, A17I_RS21110, A17I_RS21115